Riboflavin metabolism - Novosphingobium sp. Gsoil 351
KEGG pathway nog00740
Organism: Novosphingobium sp. Gsoil 351 (Prokaryotes > Bacteria > Alphaproteobacteria > Novosphingobium)
Projected from a reference pathway through KEGG orthologs, so not all of it need apply to this organism.
Only part of this genome's gene assignments is listed here.
Class: Metabolism > Metabolism of cofactors and vitamins

Riboflavin biosynthesis, plants and bacteria, GTP => riboflavin/FMN/FAD (module M00125, partly present):
Step 1: GTP => 2,5-Diamino-6-(5-phospho-D-ribosylamino)pyrimidin-4(3H)-one. GTP + 4 H2O <=> Formate + 2,5-Diamino-6-(5-phospho-D-ribosylamino)pyrimidin-4(3H)-one + 2 Orthophosphate (R00425, EC 3.5.4.25). Catalysed by GTP cyclohydrolase II: ribA (GKE62_09250); 3,4-dihydroxy 2-butanone 4-phosphate synthase / GTP cyclohydrolase II: ribB (GKE62_04295).
Step 2: 2,5-Diamino-6-(5-phospho-D-ribosylamino)pyrimidin-4(3H)-one => 5-Amino-6-(5'-phosphoribosylamino)uracil. 2,5-Diamino-6-(5-phospho-D-ribosylamino)pyrimidin-4(3H)-one + H2O <=> 5-Amino-6-(5'-phosphoribosylamino)uracil + Ammonia (R03459, EC 3.5.4.26). Catalysed by diaminohydroxyphosphoribosylaminopyrimidine deaminase / 5-amino-6-(5-phosphoribosylamino)uracil reductase: ribD (GKE62_17955).
Step 3: 5-Amino-6-(5'-phosphoribosylamino)uracil => 5-Amino-6-(5'-phospho-D-ribitylamino)uracil. 5-Amino-6-(5'-phospho-D-ribitylamino)uracil + NADP+ <=> 5-Amino-6-(5'-phosphoribosylamino)uracil + NADPH + H+ (R03458, EC 1.1.1.193). Catalysed by diaminohydroxyphosphoribosylaminopyrimidine deaminase / 5-amino-6-(5-phosphoribosylamino)uracil reductase: ribD.
Step 4: 5-Amino-6-(5'-phospho-D-ribitylamino)uracil => 5-Amino-6-(1-D-ribitylamino)uracil. Reaction R07280.
Step 5: New starting compound: D-Ribulose 5-phosphate => L-3,4-Dihydroxybutan-2-one 4-phosphate. D-Ribulose 5-phosphate <=> L-3,4-Dihydroxybutan-2-one 4-phosphate + Formate (R07281, EC 4.1.99.12). Catalysed by 3,4-dihydroxy 2-butanone 4-phosphate synthase: GKE62_13995; 3,4-dihydroxy 2-butanone 4-phosphate synthase / GTP cyclohydrolase II: ribB.
Step 6: 5-Amino-6-(1-D-ribitylamino)uracil + L-3,4-Dihydroxybutan-2-one 4-phosphate => 6,7-Dimethyl-8-(D-ribityl)lumazine. 5-Amino-6-(1-D-ribitylamino)uracil + L-3,4-Dihydroxybutan-2-one 4-phosphate <=> 6,7-Dimethyl-8-(D-ribityl)lumazine + 2 H2O + Orthophosphate (R04457, EC 2.5.1.78). Catalysed by 6,7-dimethyl-8-ribityllumazine synthase: GKE62_04300.
Step 7: 6,7-Dimethyl-8-(D-ribityl)lumazine => Riboflavin. 2 6,7-Dimethyl-8-(D-ribityl)lumazine <=> Riboflavin + 5-Amino-6-(1-D-ribitylamino)uracil (R00066, EC 2.5.1.9). Catalysed by riboflavin synthase: GKE62_17950.
Step 8: Riboflavin => FMN. ATP + Riboflavin <=> ADP + FMN (R00549, EC 2.7.1.26). Catalysed by riboflavin kinase / FMN adenylyltransferase: GKE62_09920.
Step 9: FMN => FAD. ATP + FMN <=> Diphosphate + FAD (R00161, EC 2.7.7.2). Catalysed by riboflavin kinase / FMN adenylyltransferase: GKE62_09920.

Further reactions:
* Dimethylallyl phosphate + Reduced FMN => Prenylated FMNH2. Dimethylallyl phosphate + Reduced FMN <=> Prenylated FMNH2 + Orthophosphate (R11225, EC 2.5.1.129). Catalysed by flavin prenyltransferase: GKE62_05185.
* Dimethylallyl diphosphate => Dimethylallyl phosphate. Dimethylallyl diphosphate + H2O <=> Dimethylallyl phosphate + Orthophosphate (R12896, EC 3.6.1.-). Catalysed by ADP-ribose diphosphatase: GKE62_02835.
